SRR9222331.asm1 (Gibbons-Lab/2021_microbiome_course_data): Cysteine Metabolism
Organism: an organism or community that the file does not name
15 reactions and 15 genes.
The model file names no subsystems; reactions are grouped by the subsystem or pathway that their identifiers have in BiGG, VMH, KEGG or MetaCyc, so a group may be only a fragment of its pathway.

1. 3-sulfino-alanine transaminase (irreversible) (3SALATAi), EC 2.6.1.1
   3-Sulfino-L-alanine + 2-Oxoglutarate + H+ <-> 3-Sulfinopyruvate + L-Glutamate  (cytosol)
   Genes: k79_53_16

2. Alanyl aminopeptidase (cys-gly) (AMPTASECG), EC 3.4.11.1, 3.4.11.2, 3.4.11.23, 3.4.13.-, 3.4.13.18
   Cys Gly + H2O -> L-Cysteine + Glycine  (cytosol)
   Genes: k79_110_34 or k79_129_41 or k79_40_37 or k79_55_18 or (k79_117_52 and k79_129_41 and k79_132_57)

3. Cysteine Desulfhydrase (CYSDS), EC 4.4.1.1, 4.4.1.28, 4.4.1.8
   L-Cysteine + H2O -> Hydrogen sulfide + Ammonium + Pyruvate  (cytosol)
   Genes: k79_109_8

4. Cysteine synthase (CYSS), EC 2.5.1.47, 2.5.1.65
   O-Acetyl-L-serine + Hydrogen sulfide -> Acetate + L-Cysteine + H+  (cytosol)
   Genes: k79_78_43

5. Cysteine desulfurase (CYSDSF)
   L-Cysteine <-> L-Alanine + Sulfur  (cytosol)
   Genes: k79_110_34

6. Cysteine transaminase (CYSTA), EC 2.6.1.1, 2.6.1.3
   2-Oxoglutarate + L-Cysteine -> L-Glutamate + Mercaptopyruvate  (cytosol)
   Genes: k79_109_8 or k79_53_16

7. Cysteine synthase (CYSS_2), EC 2.5.1.47, 2.5.1.65
   O-Acetyl-L-serine + Hydrogen sulfide -> Acetate + L-Cysteine + H+  (cytosol)
   Genes: k79_78_43

8. ASPA2
   3-Sulfino-L-alanine + 2-Oxoglutarate + H+ -> 3-Sulfinopyruvate + L-Glutamate  (cytosol)
   Genes: k79_109_8

9. Phosphoadenylyl-sulfate reductase (thioredoxin) (PAPSR), EC 1.8.4.8
   3'-Phosphoadenylyl sulfate + Reduced thioredoxin -> 2 H+ + Adenosine 3',5'-bisphosphate + Sulfite + Oxidized thioredoxin  (cytosol)
   Genes: k79_27_23 or k79_89_9

10. 3',5'-bisphosphate nucleotidase (BPNT), EC 3.1.3.7, 3.1.3.97
   H2O + Adenosine 3',5'-bisphosphate -> AMP + Phosphate  (cytosol)
   Genes: k79_64_1

11. Sulfite reductase (NADPH2) (SULR), EC 1.8.1.2
   5 H+ + 3 NADPH + Sulfite -> 3 H2O + Hydrogen sulfide + 3 NADP+  (cytosol)
   Genes: k79_121_67 and k79_62_22

12. Serine O-acetyltransferase (SERAT), EC 2.3.1.30
   Acetyl-CoA + L-Serine <-> O-Acetyl-L-serine + CoA  (cytosol)
   Genes: k79_4_23

13. Cysteine synthase  Thiosulfate (AHSERL4), EC 2.5.1.47, 2.5.1.49, 4.2.99.8
   O-Acetyl-L-serine + Reduced thioredoxin + Thiosulfate -> Acetate + L-Cysteine + H+ + Sulfite + Oxidized thioredoxin  (cytosol)
   Genes: k79_78_43

14. O-acetyl-L-serine sulfhydrylase (SLCYSS), EC 2.5.1.47
   O-Acetyl-L-serine + Thiosulfate -> Acetate + S-Sulfo-L-cysteine  (cytosol)
   Genes: k79_78_43

15. S-sulfo-L-cysteine sulfite lyase (SCYSSL)
   2 Reduced glutathione + S-Sulfo-L-cysteine -> L-Cysteine + Oxidized glutathione + H+ + Sulfite  (cytosol)

Genes: k79_53_16, k79_78_43, k79_110_34, k79_129_41, k79_40_37, k79_55_18, k79_117_52, k79_132_57, k79_109_8, k79_64_1, k79_27_23, k79_89_9, k79_4_23, k79_121_67, k79_62_22